# Cardiolipin Biosynthesis CL(15:1(9Z)/15:1(11Z)/18:1(9Z)/24:1(11Z)) (PW012196)

Organism: Saccharomyces cerevisiae S288C
Source: YMDB

## Reactions of these enzymes among the pathway's metabolites
1. PA(15:1(9Z)/15:1(11Z)) + Hydrogen Ion + Cytidine triphosphate => Pyrophosphate + CDP-DG(15:1(9Z)/15:1(11Z)); enzyme: Phosphatidate cytidylyltransferase (CDS1), Phosphatidate cytidylyltransferase, mitochondrial (TAM41)
2. CDP-DG(15:1(9Z)/15:1(11Z)) + Glycerol 3-phosphate => PGP(15:1(9Z)/15:1(11Z)) + Hydrogen Ion + Cytidine monophosphate; enzyme: CDP-diacylglycerol--glycerol-3-phosphate 3-phosphatidyltransferase (PGS1)
3. PGP(15:1(9Z)/15:1(11Z)) + Water => Phosphate + PG(15:1(9Z)/15:1(11Z)); enzyme: Phosphatidylglycerophosphatase GEP4, mitochondrial (GEP4)
4. PG(15:1(9Z)/15:1(11Z)) + CDP-DG(18:1(9Z)/24:1(11Z)) => Cytidine monophosphate + Hydrogen Ion + CL(15:1(9Z)/15:1(11Z)/18:1(9Z)/24:1(11Z)); enzyme: Cardiolipin synthase (CRD1)
5. CL(15:1(9Z)/15:1(11Z)/18:1(9Z)/24:1(11Z)) => 1-MLCL(0:0/16:0/16:0/16:0); enzyme: Cld1p (N1P9W4)
6. 2-MLCL(16:0/16:0/16:0/0:0) => CL(15:1(9Z)/15:1(11Z)/18:1(9Z)/24:1(11Z)); enzyme: Taz1p (N1NWI7)

## Proteins
Probable 1-acyl-sn-glycerol-3-phosphate acyltransferase (SLC1, YDL052C, P33333); Glycerol-3-phosphate O-acyltransferase 1 (GPT1, YBL011W, P32784); Glycerol-3-phosphate O-acyltransferase 2 (GPT2, YKR067W, P36148); Lysophospholipid acyltransferase (ALE1, YOR175C, Q08548); CDP-diacylglycerol--glycerol-3-phosphate 3-phosphatidyltransferase (PGS1, YCL004W, P25578); Phosphatidate cytidylyltransferase (CDS1, YBR029C, P38221); Cardiolipin synthase (CRD1, YDL142C, Q07560); Lipase 5 (TGL5, YOR081C, Q12043); Lipase 4 (TGL4, YKR089C, P36165); Phosphatidylglycerophosphatase GEP4, mitochondrial (GEP4, YHR100C, P38812); Taz1p (N1NWI7); Cld1p (N1P9W4); Mitochondrial distribution and morphology protein 35 (MDM35, YKL053C-A, O60200); Mitochondrial distribution and morphology protein 10 (MDM10, YAL010C, P18409); Maintenance of mitochondrial morphology protein 1 (MMM1, YLL006W, P41800); Mitochondrial distribution and morphology protein 34 (MDM34, YGL219C, P53083); Phosphatidate cytidylyltransferase, mitochondrial (TAM41, YGR046W, P53230); Protein UPS1, mitochondrial (UPS1, YLR193C, Q05776); Lysophosphatidic acid:oleoyl-CoA acyltransferase 1 (LOA1, YPR139C, Q06508); Mitochondrial distribution and morphology protein 12 (MDM12, YOL009C, Q92328)

## Metabolites
Coenzyme A; Glycerol 3-phosphate; Pyrophosphate; LPA(16:0/0:0); Cytidine triphosphate; Palmityl-CoA; Dihydroxyacetone phosphate; Cytidine monophosphate; NADPH; NADP; hexadec-2-enoyl-CoA; palmitoyl-CoA; hydron; water; phosphate; PA(16:0/16:1(9Z)); CL(15:1(9Z)/15:1(11Z)/18:1(9Z)/24:1(11Z)); 1-MLCL(0:0/16:0/16:0/16:0); 2-MLCL(16:0/16:0/16:0/0:0); CDP-DG(15:1(9Z)/15:1(11Z)); CDP-DG(18:1(9Z)/24:1(11Z)); PA(15:1(9Z)/15:1(11Z)); PGP(15:1(9Z)/15:1(11Z)); PG(15:1(9Z)/15:1(11Z)); Glycerone phosphate